L-lactaldehyde degradation (anaerobic) in an organism or community that the file does not name
Subsystem of filtered-Reactions.tbl (DriesClose/Validation-PaRMMoSaHN), a genome-scale metabolic model of an organism or community that the file does not name. It holds 4 reactions and 3 genes.

1. 1,2-Ethanediol:NAD+ oxidoreductase (rxn01305_c0), EC 1.1.1.77
   NAD + 1,2-Ethanediol <=> H+ + NADH + Glycolaldehyde  (cytosol)
   Genes: KMAKEL_07150 or KMAKEL_11665 or KMAKEL_13690

2. Propane-1,2-diol:NAD+ oxidoreductase (rxn01615_c0), EC 1.1.1.77
   NAD + 1,2-Propanediol <=> H+ + NADH + L-Lactaldehyde  (cytosol)
   Genes: KMAKEL_07150 or KMAKEL_11665 or KMAKEL_13690

3. (S)-Propane-1,2-diol:NAD+ oxidoreductase (rxn15317_c0), EC 1.1.1.77
   NAD + (2S)-propane-1,2-diol <=> H+ + NADH + L-Lactaldehyde  (cytosol)
   Genes: KMAKEL_07150 or KMAKEL_11665 or KMAKEL_13690

4. (R)-Propane-1,2-diol:NAD+ oxidoreductase (rxn02209_c0), EC 1.1.1.77
   NAD + (R)-1,2-Propanediol <=> H+ + NADH + D-Lactaldehyde  (cytosol)
   Genes: KMAKEL_07150 or KMAKEL_11665 or KMAKEL_13690